alpha-Linolenic acid metabolism in Nocardia paucivorans NBRC 100373
Subsystem of 1206734.4 (emmamglass/ProbioticsAndWomensHealth), a genome-scale metabolic model of Nocardia paucivorans NBRC 100373. It holds 6 reactions and 6 genes.
The model file names no subsystems; reactions are grouped by the subsystem or pathway that their identifiers have in BiGG, VMH, KEGG or MetaCyc, so a group may be only a fragment of its pathway.
Gene identifiers with a prefix, such as nbr:O3I_024075, appear to be sequence matches in KEGG and can belong to other species.

1. rxn07686 (rxn07686_c), EC 1.3.3.6
   OPC4-CoA + FAD ⇌ trans-2-Enoyl-OPC4-CoA + FADH2  (cytosol)
   Genes: nbr:O3I_024075 or nbr:O3I_017835 or cdo:CDOO_09020 or nsl:BOX37_28235

2. rxn07678 (rxn07678_c), EC 1.3.3.6
   OPC8-CoA + FAD ⇌ trans-2-Enoyl-OPC8-CoA + FADH2  (cytosol)
   Genes: nbr:O3I_024075 or nbr:O3I_017835 or cdo:CDOO_09020 or nsl:BOX37_28235

3. rxn07682 (rxn07682_c), EC 1.3.3.6
   OPC6-CoA + FAD ⇌ trans-2-Enoyl-OPC6-CoA + FADH2  (cytosol)
   Genes: nbr:O3I_024075 or nbr:O3I_017835 or cdo:CDOO_09020 or nsl:BOX37_28235

4. rxn07689 (rxn07689_c), EC 2.3.1.16
   (+)-7-Isojasmonic acid CoA + Acetyl-CoA ⇌ 3-Oxo-OPC4-CoA + CoA  (cytosol)
   Genes: ncy:NOCYR_1609 or noz:DMB37_11495

5. rxn07681 (rxn07681_c), EC 2.3.1.16
   OPC6-CoA + Acetyl-CoA ⇌ 3-Oxo-OPC8-CoA + CoA  (cytosol)
   Genes: ncy:NOCYR_1609 or noz:DMB37_11495

6. rxn07685 (rxn07685_c), EC 2.3.1.16
   OPC4-CoA + Acetyl-CoA ⇌ 3-Oxo-OPC6-CoA + CoA  (cytosol)
   Genes: ncy:NOCYR_1609 or noz:DMB37_11495